SRR9220647.asm1 (Gibbons-Lab/2021_microbiome_course_data): Glycine, serine and threonine metabolism
Organism: an organism or community that the file does not name
7 reactions and 9 genes.
The model file names no subsystems; reactions are grouped by the subsystem or pathway that their identifiers have in BiGG, VMH, KEGG or MetaCyc, so a group may be only a fragment of its pathway.

1. ALAS
   Glycine + H+ + Succinyl-CoA ⇌ 5-Amino-4-oxopentanoate + CO2 + CoA  (cytosol)

2. CHOLD3
   Choline + NADP+ → Betaine aldehyde + H+ + NADPH  (cytosol)
   Genes: k141_107_11

3. Betaine-aldehyde dehydrogenase (BETALDHx), EC 1.2.1.8
   Betaine aldehyde + H2O + NAD+ → Glycine betaine + 2 H+ + NADH  (cytosol)
   Genes: k141_139_20

4. L-cysteine (CYS), EC 4.2.1.22, 4.4.1.1
   Hydrogen sulfide + L-Serine ⇌ L-Cysteine + H2O  (cytosol)
   Genes: k141_155_4

5. Glycine-cleavage complex (GCCa), EC 1.4.4.2
   Glycine + H+ + Lipoylprotein S2X → S Aminomethyldihydrolipoylprotein CH6NS2X + CO2  (cytosol)
   Genes: k141_28_58 or (k141_197_53 and k141_28_58)

6. 2-Oxobutanoate dehydrogenase, cytosolic (OBDHc)
   2-Oxobutanoate + CoA + NAD+ → CO2 + NADH + Propanoyl-CoA  (cytosol)
   Genes: (k141_197_54 and k141_197_55 and k141_197_56) or (k141_197_53 and k141_197_54 and k141_197_55 and k141_197_56)

7. Serine racemase (SERR), EC 5.1.1.10, 5.1.1.18
   L-Serine ⇌ D-Serine  (cytosol)
   Genes: k141_130_59

Genes: k141_139_20, k141_107_11, k141_155_4, k141_28_58, k141_197_53, k141_197_54, k141_197_55, k141_197_56, k141_130_59